# Metabolic pathways - Deinococcus gobiensis (part 6 of 7)
KEGG pathway dgo01100
Organism: Deinococcus gobiensis (Prokaryotes > Bacteria > Deinococcota > Deinococcus)
Genes are placed on KEGG's reference pathway by orthology. The organism may not use every step.

## Further reactions
- Tetrahydrofolate <=> 5,10-Methenyltetrahydrofolate. 5'-Phosphoribosylglycinamide + 5,10-Methenyltetrahydrofolate + H2O <=> 5'-Phosphoribosyl-N-formylglycinamide + Tetrahydrofolate (R04326, EC 2.1.2.2). Catalysed by phosphoribosylglycinamide formyltransferase 1: purN.
- L-Methionine <=> Methanethiol. O-Acetyl-L-homoserine + Methanethiol <=> L-Methionine + Acetate (R00651, EC 2.5.1.49). Catalysed by O-acetylhomoserine (thiol)-lyase: DGo_CA0240.
- Thiosulfate <=> Sulfite. Thiosulfate + Cyanide ion <=> Sulfite + Thiocyanate (R01931, EC 2.8.1.1). Catalysed by thiosulfate/3-mercaptopyruvate sulfurtransferase: DGo_CA0093, DGo_CA2491, DGo_PC0139.
- Adenosine <=> Adenine. Adenosine + Orthophosphate <=> Adenine + alpha-D-Ribose 1-phosphate (R01561, EC 2.4.2.1). Catalysed by purine-nucleoside phosphorylase: deoD; purine-nucleoside/S-methyl-5'-thioadenosine phosphorylase / adenosine deaminase: DGo_CA2322.
- dATP <=> dADP. dATP + Pyruvate <=> dADP + Phosphoenolpyruvate (R01138, EC 2.7.1.40). Catalysed by pyruvate kinase: pykF.
- dADP <=> dAMP. ATP + dAMP <=> ADP + dADP (R01547, EC 2.7.4.3). Catalysed by adenylate kinase: kad.
- dAMP <=> Deoxyadenosine. dAMP + H2O <=> Deoxyadenosine + Orthophosphate (R02088, EC 3.1.3.5). Catalysed by 5'-nucleotidase: DGo_CA1774; 5'/3'-nucleotidase: surE; 5'-nucleotidase / UDP-sugar diphosphatase: DGo_PA0058.
- Deoxyadenosine <=> Adenine. Deoxyadenosine + Orthophosphate <=> Adenine + 2-Deoxy-D-ribose 1-phosphate (R02557, EC 2.4.2.1). Catalysed by purine-nucleoside phosphorylase: deoD.
- dAMP <=> Deoxyadenosine. ATP + Deoxyadenosine <=> ADP + dAMP (R02089, EC 2.7.1.76). Catalysed by deoxyadenosine/deoxycytidine kinase: dnk (DGo_CA0181).
- Methanesulfonic acid <=> Sulfite. Methanesulfonic acid + Reduced FMN + Oxygen <=> FMN + Sulfite + H2O + Formaldehyde (R10206, EC 1.14.14.34, 1.14.14.5). Catalysed by alkanesulfonate monooxygenase: msuD (DGo_PA0157).
- L-Methionine <=> L-Methionine S-oxide. L-Methionine + Thioredoxin disulfide + H2O <=> L-Methionine S-oxide + Thioredoxin (R02025, EC 1.8.4.14). Catalysed by L-methionine (R)-S-oxide reductase: DGo_PB0274.
- Cob(I)yrinate a,c diamide <=> Adenosyl cobyrinate a,c diamide. Cob(I)yrinate a,c diamide + ATP <=> Adenosyl cobyrinate a,c diamide + Triphosphate (R05220, EC 2.5.1.17). Catalysed by cob(I)alamin adenosyltransferase: DGo_CA1497; cob(I)alamin adenosyltransferase: DGo_PA0002.
- Hypoxanthine <=> Adenine. Adenine + H2O <=> Hypoxanthine + Ammonia (R01244, EC 3.5.4.2). Catalysed by adenine deaminase: ade (DGo_CA0367).
- Hypoxanthine <=> Deoxyinosine. Deoxyinosine + Orthophosphate <=> Hypoxanthine + 2-Deoxy-D-ribose 1-phosphate (R02748, EC 2.4.2.1). Catalysed by purine-nucleoside phosphorylase: deoD.
- IMP <=> Hypoxanthine. IMP + Diphosphate <=> Hypoxanthine + 5-Phospho-alpha-D-ribose 1-diphosphate (R01132, EC 2.4.2.8). Catalysed by hypoxanthine phosphoribosyltransferase: hpt.
- Dimethylallyl diphosphate <=> tRNA containing 6-isopentenyladenosine. Dimethylallyl diphosphate + tRNA adenine <=> Diphosphate + tRNA containing 6-isopentenyladenosine (R01122, EC 2.5.1.75). Catalysed by tRNA dimethylallyltransferase: miaA (DGo_CA1725).
- 3-Methyl-2-oxobutanoic acid <=> L-Valine. L-Valine + H2O + NAD+ <=> 3-Methyl-2-oxobutanoic acid + Ammonia + NADH + H+ (R01434, EC 1.4.1.9). Catalysed by leucine dehydrogenase: DGo_CA2729.
- 3-Methyl-2-oxobutanoic acid <=> [Dihydrolipoyllysine-residue (2-methylpropanoyl)transferase] S-(2-methylpropanoyl)dihydrolipoyllysine. 3-Methyl-2-oxobutanoic acid + Enzyme N6-(lipoyl)lysine <=> [Dihydrolipoyllysine-residue (2-methylpropanoyl)transferase] S-(2-methylpropanoyl)dihydrolipoyllysine + CO2 (R01701, EC 1.2.4.4). Catalysed by 2-oxoisovalerate dehydrogenase E1 component subunit alpha: DGo_CA0085; 2-oxoisovalerate dehydrogenase E1 component subunit beta: DGo_CA0086.
- 2-Oxobutanoate <=> 2-(alpha-Hydroxypropyl)thiamine diphosphate. 2-Oxobutanoate + Thiamin diphosphate <=> 2-(alpha-Hydroxypropyl)thiamine diphosphate + CO2 (R10996, EC 1.2.4.4). Catalysed by 2-oxoisovalerate dehydrogenase E1 component subunit alpha: DGo_CA0085; 2-oxoisovalerate dehydrogenase E1 component subunit beta: DGo_CA0086.
- 2-(alpha-Hydroxypropyl)thiamine diphosphate <=> Enzyme N6-(S-propyldihydrolipoyl)lysine. 2-(alpha-Hydroxypropyl)thiamine diphosphate + Enzyme N6-(lipoyl)lysine <=> Enzyme N6-(S-propyldihydrolipoyl)lysine + Thiamin diphosphate (R10997, EC 1.2.4.4). Catalysed by 2-oxoisovalerate dehydrogenase E1 component subunit alpha: DGo_CA0085; 2-oxoisovalerate dehydrogenase E1 component subunit beta: DGo_CA0086.
- (S)-3-Methyl-2-oxopentanoic acid <=> L-Isoleucine. L-Isoleucine + NAD+ + H2O <=> (S)-3-Methyl-2-oxopentanoic acid + Ammonia + NADH + H+ (R02196, EC 1.4.1.9). Catalysed by leucine dehydrogenase: DGo_CA2729.
- (S)-3-Methyl-2-oxopentanoic acid <=> [Dihydrolipoyllysine-residue (2-methylpropanoyl)transferase] S-(2-methylbutanoyl)dihydrolipoyllysine. (S)-3-Methyl-2-oxopentanoic acid + Enzyme N6-(lipoyl)lysine <=> [Dihydrolipoyllysine-residue (2-methylpropanoyl)transferase] S-(2-methylbutanoyl)dihydrolipoyllysine + CO2 (R04225, EC 1.2.4.4). Catalysed by 2-oxoisovalerate dehydrogenase E1 component subunit alpha: DGo_CA0085; 2-oxoisovalerate dehydrogenase E1 component subunit beta: DGo_CA0086.
- (S)-2-Methylbutanoyl-CoA <=> [Dihydrolipoyllysine-residue (2-methylpropanoyl)transferase] S-(2-methylbutanoyl)dihydrolipoyllysine. (S)-2-Methylbutanoyl-CoA + Enzyme N6-(dihydrolipoyl)lysine <=> CoA + [Dihydrolipoyllysine-residue (2-methylpropanoyl)transferase] S-(2-methylbutanoyl)dihydrolipoyllysine (R03174, EC 2.3.1.168). Catalysed by 2-oxoisovalerate dehydrogenase E2 component (dihydrolipoyl transacylase): DGo_CA0088.
- alpha-D-Glucose <=> D-Fructose (R00878, EC 5.3.1.5). Catalysed by xylose isomerase: xylA (DGo_CA0714).
- D-Fructose <=> D-Fructose 6-phosphate. ATP + D-Fructose <=> ADP + D-Fructose 6-phosphate (R00760, EC 2.7.1.4). Catalysed by fructokinase: pfkB (DGo_CA1005).
- D-Fructose 1-phosphate <=> Glycerone phosphate. D-Fructose 1-phosphate <=> Glycerone phosphate + D-Glyceraldehyde (R02568, EC 4.1.2.13). Catalysed by fructose-bisphosphate aldolase, class II: fba.
- D-Fructose 1-phosphate <=> D-Fructose 1,6-bisphosphate. ATP + D-Fructose 1-phosphate <=> ADP + D-Fructose 1,6-bisphosphate (R13203, EC 2.7.1.56). Catalysed by 1-phosphofructokinase: DGo_CA2631.
- D-Fructose <=> D-Fructose 1-phosphate. Protein N(pi)-phospho-L-histidine + D-Fructose <=> Protein histidine + D-Fructose 1-phosphate (R03232, EC 2.7.1.202). Catalysed by fructose PTS system EIIA component: fruB (DGo_CA2630); fructose PTS system EIIBC or EIIC component: DGo_CA2632.
- alpha-D-Glucose <=> beta-D-Glucose (R01602, EC 5.1.3.3). Catalysed by aldose 1-epimerase: DGo_CA2422, mro.
- beta-D-Glucose <=> beta-D-Glucose 6-phosphate. ATP + beta-D-Glucose <=> ADP + beta-D-Glucose 6-phosphate (R01600, EC 2.7.1.2). Catalysed by glucokinase: DGo_CA2667.
- beta-D-Glucose <=> beta-D-Glucose 6-phosphate. Polyphosphate + beta-D-Glucose <=> Polyphosphate + beta-D-Glucose 6-phosphate (R02187, EC 2.7.1.63). Catalysed by polyphosphate glucokinase: ppgK, DGo_PA0122.
- alpha-D-Glucose <=> Dextrin. Dextrin + H2O <=> D-Glucose + Dextrin (R01791, EC 3.2.1.10, 3.2.1.3). Catalysed by glucoamylase: DGo_PA0123; oligo-1,6-glucosidase: malL (DGo_CA0574).
- CTP <=> CMP. CTP + H2O <=> CMP + Diphosphate (R00515, EC 3.6.1.-). Catalysed by nucleoside triphosphate pyrophosphatase: maf (DGo_CA1405).
- CMP <=> Cytidine. CMP + H2O <=> Cytidine + Orthophosphate (R00511, EC 3.1.3.5). Catalysed by 5'-nucleotidase: DGo_CA1774; 5'/3'-nucleotidase: surE; 5'-nucleotidase / UDP-sugar diphosphatase: DGo_PA0058.
- Cytidine <=> Uridine. Cytidine + H2O <=> Uridine + Ammonia (R01878, EC 3.5.4.5). Catalysed by cytidine deaminase: DGo_CA1270.
- Uracil <=> Pseudouridine 5'-phosphate. Uracil + D-Ribose 5-phosphate <=> Pseudouridine 5'-phosphate + H2O (R01055, EC 4.2.1.70). Catalysed by pseudouridylate synthase: DGo_CA0354.
- Cytidine <=> Cytosine. Cytidine + Orthophosphate <=> Cytosine + alpha-D-Ribose 1-phosphate (R02296, EC 2.4.2.2). Catalysed by pyrimidine-nucleoside phosphorylase: DGo_CA0239.
- CMP <=> Cytidine. ATP + Cytidine <=> ADP + CMP (R00513, EC 2.7.1.48). Catalysed by uridine kinase: udk (DGo_CA2728).
- CMP <=> Cytidine. UTP + Cytidine <=> UDP + CMP (R00516). Catalysed by uridine kinase: udk.
- CMP <=> Cytidine. GTP + Cytidine <=> GDP + CMP (R00517, EC 2.7.1.48). Catalysed by uridine kinase: udk.
- CMP <=> Cytidine. dATP + Cytidine <=> dADP + CMP (R01548). Catalysed by uridine kinase: udk.
- CMP <=> Cytidine. dGTP + Cytidine <=> dGDP + CMP (R02091). Catalysed by uridine kinase: udk.
- CMP <=> Cytidine. dCTP + Cytidine <=> dCDP + CMP (R02371). Catalysed by uridine kinase: udk.
- CMP <=> Cytidine. dUTP + Cytidine <=> dUDP + CMP (R02372). Catalysed by uridine kinase: udk.
- CDP <=> CMP. ATP + CMP <=> ADP + CDP (R00512, EC 2.7.4.25). Catalysed by CMP/dCMP kinase: DGo_CA0216.
- dCTP <=> dUTP. dCTP + H2O <=> dUTP + Ammonia (R02325, EC 3.5.4.13). Catalysed by dCTP deaminase: dcd (DGo_CA2281).
- dUDP <=> dUMP. ATP + dUMP <=> ADP + dUDP (R02098, EC 2.7.4.9). Catalysed by dTMP kinase: DGo_CA2637.
- L-Lysine <=> (3S)-3,6-Diaminohexanoate (R00461, EC 5.4.3.2). Catalysed by lysine 2,3-aminomutase: DGo_CA2025.
- L-Serine <=> Dehydroalanine. L-Serine <=> Dehydroalanine + H2O (R00590, EC 4.3.1.17). Catalysed by L-serine dehydratase: sdhB, DGo_CA2372.
- L-Serine <=> 5,10-Methylenetetrahydromethanopterin. L-Serine + 5,6,7,8-Tetrahydromethanopterin <=> 5,10-Methylenetetrahydromethanopterin + Glycine + H2O (R09099, EC 2.1.2.1). Catalysed by glycine hydroxymethyltransferase: glyA.
- Chitobiose <=> N-Acetyl-D-glucosamine. Chitobiose + H2O <=> 2 N-Acetyl-D-glucosamine (R00022, EC 3.2.1.52). Catalysed by beta-N-acetylhexosaminidase: bglX (DGo_CA0617), DGo_CA1383; hexosaminidase: DGo_CA1385.
- Protoporphyrin <=> Magnesium protoporphyrin. ATP + Protoporphyrin + Magnesium cation + H2O <=> ADP + Orthophosphate + Magnesium protoporphyrin + 2 H+ (R03877, EC 6.6.1.1). Catalysed by magnesium chelatase subunit D: DGo_CA0587, DGo_PC0167; magnesium chelatase subunit I: chlI (DGo_CA0331).
- Heme <=> Heme O. Heme + H2O + trans,trans-Farnesyl diphosphate <=> Heme O + Diphosphate (R07411, EC 2.5.1.141). Catalysed by heme o synthase: ctaB (DGo_CA0335).
- Heme O <=> Heme A. Heme O + H2O + 2 Acceptor <=> Heme A + 2 Reduced acceptor (R07412, EC 1.17.99.9). Catalysed by heme a synthase: DGo_CA0334.
- Hydroxyproline <=> L-1-Pyrroline-3-hydroxy-5-carboxylate. Hydroxyproline + NAD+ <=> L-1-Pyrroline-3-hydroxy-5-carboxylate + NADH + H+ (R03291, EC 1.5.1.2). Catalysed by pyrroline-5-carboxylate reductase: DGo_CA1863.
- Hydroxyproline <=> L-1-Pyrroline-3-hydroxy-5-carboxylate. Hydroxyproline + NADP+ <=> L-1-Pyrroline-3-hydroxy-5-carboxylate + NADPH + H+ (R03293, EC 1.5.1.2). Catalysed by pyrroline-5-carboxylate reductase: DGo_CA1863.
- alpha-D-Ribose 1-phosphate <=> D-Ribose 5-phosphate (R01057, EC 5.4.2.2, 5.4.2.7). Catalysed by phosphoglucomutase: DGo_CA2598; phosphopentomutase: deoB (DGo_CA0936).
- UMP <=> UTP. UTP + H2O <=> UMP + Diphosphate (R00662, EC 3.6.1.-). Catalysed by nucleoside triphosphate pyrophosphatase: maf.
- UMP <=> Uridine. UMP + H2O <=> Uridine + Orthophosphate (R00963, EC 3.1.3.5). Catalysed by 5'-nucleotidase: DGo_CA1774; 5'/3'-nucleotidase: surE; 5'-nucleotidase / UDP-sugar diphosphatase: DGo_PA0058.
- UMP <=> Uracil. UMP + Diphosphate <=> Uracil + 5-Phospho-alpha-D-ribose 1-diphosphate (R00966, EC 2.4.2.9). Catalysed by uracil phosphoribosyltransferase: DGo_CA1660; pyrimidine operon attenuation protein / uracil phosphoribosyltransferase: pyrR (DGo_CA2068).
- UMP <=> Uridine. UTP + Uridine <=> UDP + UMP (R00967). Catalysed by uridine kinase: udk.
- UMP <=> Uridine. GTP + Uridine <=> GDP + UMP (R00968, EC 2.7.1.48). Catalysed by uridine kinase: udk.
- UMP <=> Uridine. ITP + Uridine <=> IDP + UMP (R00970). Catalysed by uridine kinase: udk.
- UMP <=> Uridine. dGTP + Uridine <=> dGDP + UMP (R01880). Catalysed by uridine kinase: udk.
- UMP <=> Uridine. dTTP + Uridine <=> dTDP + UMP (R02097). Catalysed by uridine kinase: udk.
- UMP <=> Uridine. dCTP + Uridine <=> dCDP + UMP (R02327). Catalysed by uridine kinase: udk.
- UMP <=> Uridine. dUTP + Uridine <=> dUDP + UMP (R02332). Catalysed by uridine kinase: udk.
- Thiamin diphosphate <=> Thiamin triphosphate. Thiamin diphosphate + ADP <=> Thiamin triphosphate + AMP (R11319, EC 2.7.4.3). Catalysed by adenylate kinase: kad.
- Inositol 1-phosphate <=> myo-Inositol. Inositol 1-phosphate + H2O <=> myo-Inositol + Orthophosphate (R01185, EC 3.1.3.25). Catalysed by myo-inositol-1(or 4)-monophosphatase: suhB, DGo_CA1644, suhB2.
- 2,4,6/3,5-Pentahydroxycyclohexanone <=> 3D-3,5/4-Trihydroxycyclohexane-1,2-dione. 2,4,6/3,5-Pentahydroxycyclohexanone <=> 3D-3,5/4-Trihydroxycyclohexane-1,2-dione + H2O (R02782, EC 4.2.1.44). Catalysed by inosose dehydratase: DGo_PB0086.
- Menaquinone <=> Menaquinol. Menaquinone + H+ + NADH <=> Menaquinol + NAD+ (R02964, EC 1.6.5.2). Catalysed by NAD(P)H dehydrogenase (quinone): DGo_CA1734, DGo_CA1918.
- 2-Polyprenyl-6-methoxy-1,4-benzoquinone <=> 2-Polyprenyl-3-methyl-6-methoxy-1,4-benzoquinone. 2-Polyprenyl-6-methoxy-1,4-benzoquinone + S-Adenosyl-L-methionine <=> 2-Polyprenyl-3-methyl-6-methoxy-1,4-benzoquinone + S-Adenosyl-L-homocysteine (R08774). Catalysed by demethylmenaquinone methyltransferase / 2-methoxy-6-polyprenyl-1,4-benzoquinol methylase: ubiE.
- Links Ubiquinol and Ubiquinone. 2 Ubiquinol + Oxygen + 4 H+ <=> 2 Ubiquinone + 2 H2O + 4 H+ (R11325, EC 7.1.1.7). Catalysed by cytochrome bd ubiquinol oxidase subunit I: cydA (DGo_PA0188); cytochrome bd ubiquinol oxidase subunit II: DGo_PA0189.
- meso-2,6-Diaminoheptanedioate <=> UDP-N-acetylmuramoyl-L-alanyl-gamma-D-glutamyl-meso-2,6-diaminopimelate. ATP + UDP-N-acetylmuramoyl-L-alanyl-D-glutamate + meso-2,6-Diaminoheptanedioate <=> ADP + Orthophosphate + UDP-N-acetylmuramoyl-L-alanyl-gamma-D-glutamyl-meso-2,6-diaminopimelate (R02788, EC 6.3.2.13). Catalysed by UDP-N-acetylmuramoyl-L-alanyl-D-glutamate--2,6-diaminopimelate ligase: murE (DGo_CA0179).
- UDP-N-acetylmuramoyl-L-alanyl-gamma-D-glutamyl-meso-2,6-diaminopimelate <=> UDP-N-acetylmuramoyl-L-alanyl-D-glutamyl-6-carboxy-L-lysyl-D-alanyl-D-alanine. ATP + UDP-N-acetylmuramoyl-L-alanyl-gamma-D-glutamyl-meso-2,6-diaminopimelate + D-Alanyl-D-alanine <=> ADP + Orthophosphate + UDP-N-acetylmuramoyl-L-alanyl-D-glutamyl-6-carboxy-L-lysyl-D-alanyl-D-alanine (R04617, EC 6.3.2.10). Catalysed by UDP-N-acetylmuramoyl-tripeptide--D-alanyl-D-alanine ligase: DGo_CA2256.
- UDP-N-acetylmuramoyl-L-alanyl-D-glutamyl-6-carboxy-L-lysyl-D-alanyl-D-alanine <=> Undecaprenyl-diphospho-N-acetylmuramoyl-L-alanyl-D-glutamyl-meso-2,6-diaminopimeloyl-D-alanyl-D-alanine. UDP-N-acetylmuramoyl-L-alanyl-D-glutamyl-6-carboxy-L-lysyl-D-alanyl-D-alanine + di-trans,poly-cis-Undecaprenyl phosphate <=> UMP + Undecaprenyl-diphospho-N-acetylmuramoyl-L-alanyl-D-glutamyl-meso-2,6-diaminopimeloyl-D-alanyl-D-alanine (R05630, EC 2.7.8.13). Catalysed by phospho-N-acetylmuramoyl-pentapeptide-transferase: mraY (DGo_CA1024).
- Undecaprenyl-diphospho-N-acetylmuramoyl-L-alanyl-D-glutamyl-meso-2,6-diaminopimeloyl-D-alanyl-D-alanine <=> Undecaprenyl-diphospho-N-acetylmuramoyl-(N-acetylglucosamine)-L-alanyl-D-glutamyl-meso-2,6-diaminopimeloyl-D-alanyl-D-alanine. Undecaprenyl-diphospho-N-acetylmuramoyl-L-alanyl-D-glutamyl-meso-2,6-diaminopimeloyl-D-alanyl-D-alanine + UDP-N-acetyl-alpha-D-glucosamine <=> Undecaprenyl-diphospho-N-acetylmuramoyl-(N-acetylglucosamine)-L-alanyl-D-glutamyl-meso-2,6-diaminopimeloyl-D-alanyl-D-alanine + UDP (R05032, EC 2.4.1.227). Catalysed by UDP-N-acetylglucosamine--N-acetylmuramyl-(pentapeptide) pyrophosphoryl-undecaprenol N-acetylglucosamine transferase: murG (DGo_CA0837).
- Sucrose <=> D-Glucose + D-Fructose. Sucrose + H2O <=> D-Fructose + D-Glucose (R00801, EC 3.2.1.10, 3.2.1.20). Catalysed by oligo-1,6-glucosidase: malL; alpha-glucosidase: DGo_CA1180, DGo_CA1633.
- Sucrose <=> D-Fructose. Sucrose + Amylose <=> D-Fructose + Amylose (R01823, EC 2.4.1.4). Catalysed by amylosucrase: DGo_CA0887.
- Cellobiose <=> D-Glucose. Cellobiose + H2O <=> 2 D-Glucose (R00306, EC 3.2.1.21). Catalysed by beta-glucosidase: bglX, DGo_CA0768; beta-glucosidase: DGo_PA0281.
- Cellodextrin <=> Cellobiose. Cellodextrin + (n-2) H2O <=> (n-2) D-Glucose + Cellobiose (R02887, EC 3.2.1.21). Catalysed by beta-glucosidase: bglX, DGo_CA0768; beta-glucosidase: DGo_PA0281.
- beta-D-Glucoside <=> D-Glucose. beta-D-Glucoside + H2O <=> D-Glucose + ROH (R03527, EC 3.2.1.21). Catalysed by beta-glucosidase: bglX, DGo_CA0768; beta-glucosidase: DGo_PA0281.
- (Indol-3-yl)acetamide <=> Indole-3-acetate. (Indol-3-yl)acetamide + H2O <=> Indole-3-acetate + Ammonia (R03096, EC 3.5.1.4). Catalysed by amidase: DGo_CA2119.
- Phenylacetyl-CoA <=> Phenylacetic acid. Phenylacetyl-CoA + H2O <=> Phenylacetic acid + CoA (R09840, EC 3.1.2.-). Catalysed by acyl-CoA thioesterase: DGo_CA0131.
- L-Formylkynurenine <=> Formylanthranilate. L-Formylkynurenine + H2O <=> Formylanthranilate + L-Alanine (R03936, EC 3.7.1.3). Catalysed by kynureninase: DGo_CA1070.
- Formylanthranilate <=> Anthranilate. Formylanthranilate + H2O <=> Formate + Anthranilate (R00988, EC 3.5.1.9). Catalysed by arylformamidase: kynB.
- Anthranilate <=> L-Kynurenine. L-Kynurenine + H2O <=> Anthranilate + L-Alanine (R00987, EC 3.7.1.3). Catalysed by kynureninase: DGo_CA1070.
- 3-Hydroxyanthranilate <=> Cinnavalininate. 2 3-Hydroxyanthranilate + 4 Oxygen <=> Cinnavalininate + 2 Superoxide + 2 Hydrogen peroxide + 2 H+ (R02670, EC 1.11.1.6). Catalysed by catalase: katE, katX.
- Nicotinate D-ribonucleotide <=> Nicotinate. Nicotinate D-ribonucleotide + Diphosphate + ADP + Orthophosphate <=> Nicotinate + 5-Phospho-alpha-D-ribose 1-diphosphate + ATP + H2O + H+ (R01724, EC 6.3.4.21). Catalysed by nicotinate phosphoribosyltransferase: DGo_CA1833.
- Nicotinate D-ribonucleotide <=> Nicotinate D-ribonucleoside. Nicotinate D-ribonucleotide + H2O <=> Nicotinate D-ribonucleoside + Orthophosphate (R03346, EC 3.1.3.5). Catalysed by 5'-nucleotidase: DGo_CA1774; 5'/3'-nucleotidase: surE; 5'-nucleotidase / UDP-sugar diphosphatase: DGo_PA0058.
- Nicotinate D-ribonucleoside <=> Nicotinate. Nicotinate D-ribonucleoside + Orthophosphate <=> Nicotinate + alpha-D-Ribose 1-phosphate + H+ (R02295, EC 2.4.2.1). Catalysed by purine-nucleoside phosphorylase: deoD.
- NAD+ <=> Nicotinamide. NAD+ + Histone N6-acetyl-L-lysine + H2O <=> Nicotinamide + Histone-L-lysine + O-Acetyl-ADP-ribose + H+ (R10633, EC 2.3.1.286). Catalysed by NAD-dependent protein deacetylase/lipoamidase: DGo_CA0160.
- NAD+ <=> Nicotinamide. NAD+ + Protein N6-acetyl-L-lysine + H2O <=> Nicotinamide + Protein lysine + O-Acetyl-ADP-ribose + H+ (R10634, EC 2.3.1.286). Catalysed by NAD-dependent protein deacetylase/lipoamidase: DGo_CA0160.
- dGDP <=> dGTP. dGTP + Pyruvate <=> dGDP + Phosphoenolpyruvate (R01858, EC 2.7.1.40). Catalysed by pyruvate kinase: pykF.
- dGDP <=> dGMP. ATP + dGMP <=> ADP + dGDP (R02090, EC 2.7.4.8). Catalysed by guanylate kinase: gmk.
- dCDP <=> dCMP. ATP + dCMP <=> ADP + dCDP (R01665, EC 2.7.4.25). Catalysed by CMP/dCMP kinase: DGo_CA0216.
- 4-Methyl-2-oxopentanoate <=> L-Leucine. L-Leucine + H2O + NAD+ <=> 4-Methyl-2-oxopentanoate + Ammonia + NADH + H+ (R01088, EC 1.4.1.9). Catalysed by leucine dehydrogenase: DGo_CA2729.
- Links Enzyme N6-(lipoyl)lysine + 4-Methyl-2-oxopentanoate and [Dihydrolipoyllysine-residue (2-methylpropanoyl)transferase] S-(3-methylbutanoyl)dihydrolipoyllysine. 4-Methyl-2-oxopentanoate + Enzyme N6-(lipoyl)lysine <=> [Dihydrolipoyllysine-residue (2-methylpropanoyl)transferase] S-(3-methylbutanoyl)dihydrolipoyllysine + CO2 (R01702, EC 1.2.4.4). Catalysed by 2-oxoisovalerate dehydrogenase E1 component subunit alpha: DGo_CA0085; 2-oxoisovalerate dehydrogenase E1 component subunit beta: DGo_CA0086.
- L-Alanine <=> Pyruvate. L-Alanine + NAD+ + H2O <=> Pyruvate + Ammonia + NADH + H+ (R00396, EC 1.4.1.1). Catalysed by alanine dehydrogenase: DGo_CA2099.
- L-Alanine <=> D-Alanine (R00401, EC 5.1.1.1). Catalysed by alanine racemase: alr (DGo_CA2193).
- 2,3-Dihydroxytoluene <=> 2-Hydroxy-6-keto-2,4-heptadienoate. 2,3-Dihydroxytoluene + Oxygen <=> 2-Hydroxy-6-keto-2,4-heptadienoate (R04089, EC 1.13.11.2). Catalysed by catechol 2,3-dioxygenase: DGo_CA2285.
- Formate <=> CO2. Formate + NAD+ <=> H+ + CO2 + NADH (R00519, EC 1.17.1.9). Catalysed by formate dehydrogenase major subunit: yjgC (DGo_CA1324).
- N(omega)-Hydroxyarginine <=> Nitric oxide. 2 N(omega)-Hydroxyarginine + Reduced flavodoxin + 2 Oxygen <=> 2 L-Citrulline + 2 Nitric oxide + Oxidized flavodoxin + 2 H2O (R11713, EC 1.14.14.47). Catalysed by nitric-oxide synthase, bacterial: nos (DGo_CA2502).
- 4-Guanidinobutanamide <=> 4-Guanidinobutanoate. 4-Guanidinobutanamide + H2O <=> 4-Guanidinobutanoate + Ammonia (R03180, EC 3.5.1.4). Catalysed by amidase: DGo_CA2119.
- L-Arginine <=> N(omega)-Hydroxyarginine. 2 L-Arginine + 2 Reduced flavodoxin + 2 Oxygen <=> 2 N(omega)-Hydroxyarginine + 2 Oxidized flavodoxin + 2 H2O (R11712, EC 1.14.14.47). Catalysed by nitric-oxide synthase, bacterial: nos.
- L-Citrulline <=> L-Arginine. 2 L-Arginine + 3 Reduced flavodoxin + 4 Oxygen <=> 2 L-Citrulline + 2 Nitric oxide + 3 Oxidized flavodoxin + 4 H2O (R11711, EC 1.14.14.47). Catalysed by nitric-oxide synthase, bacterial: nos.
- Indole <=> L-Tryptophan. L-Serine + Indole <=> L-Tryptophan + H2O (R00674, EC 4.2.1.20). Catalysed by tryptophan synthase alpha chain: trpA; tryptophan synthase beta chain: trpB.
- Pyridoxal phosphate <=> Pyridoxamine phosphate. Pyridoxamine phosphate + H2O + Oxygen <=> Pyridoxal phosphate + Ammonia + Hydrogen peroxide (R00277, EC 1.4.3.5). Catalysed by pyridoxamine 5'-phosphate oxidase: pdxH.
- Pyridoxamine phosphate <=> Pyridoxamine. ATP + Pyridoxamine <=> ADP + Pyridoxamine phosphate (R02493, EC 2.7.1.35). Catalysed by pyridoxine kinase: pdxY.
- D-Gluconic acid <=> D-Glucono-1,5-lactone. D-Glucono-1,5-lactone + H2O <=> D-Gluconic acid (R01519, EC 3.1.1.17). Catalysed by gluconolactonase: DGo_CA0198.
- D-Gluconic acid <=> 6-Phospho-D-gluconate. ATP + D-Gluconic acid <=> ADP + 6-Phospho-D-gluconate (R01737, EC 2.7.1.12). Catalysed by gluconokinase: gntK (DGo_CA1664).
- O-Phospho-L-serine <=> L-Cysteine. O-Phospho-L-serine + Hydrogen sulfide <=> L-Cysteine + Orthophosphate (R07274, EC 2.5.1.47). Catalysed by cysteine synthase: cysK.
- Thymine <=> Thymidine. Thymidine + Orthophosphate <=> Thymine + 2-Deoxy-D-ribose 1-phosphate (R01570, EC 2.4.2.2). Catalysed by pyrimidine-nucleoside phosphorylase: DGo_CA0239.
- Thymidine <=> dTMP. ATP + Thymidine <=> ADP + dTMP (R01567, EC 2.7.1.21). Catalysed by thymidine kinase: tdk (DGo_CA2342).
- dTTP <=> dTMP. dTTP + H2O <=> dTMP + Diphosphate (R11323, EC 3.6.1.-). Catalysed by nucleoside triphosphate pyrophosphatase: maf.
- Thymidine <=> dTMP. dTMP + H2O <=> Thymidine + Orthophosphate (R01569, EC 3.1.3.5). Catalysed by 5'-nucleotidase: DGo_CA1774; 5'/3'-nucleotidase: surE; 5'-nucleotidase / UDP-sugar diphosphatase: DGo_PA0058.
- 3-Hydroxypimeloyl-CoA <=> 3-Oxopimeloyl-CoA. 3-Hydroxypimeloyl-CoA + NAD+ <=> 3-Oxopimeloyl-CoA + NADH + H+ (R05305, EC 1.1.1.35). Catalysed by 3-hydroxyacyl-CoA dehydrogenase: DGo_CA1677, DGo_CA2234.
- 3-Oxopimeloyl-CoA <=> Glutaryl-CoA. 3-Oxopimeloyl-CoA + CoA <=> Glutaryl-CoA + Acetyl-CoA (R05586, EC 2.3.1.16). Catalysed by acetyl-CoA acyltransferase: DGo_CA1669, DGo_CA2232.
- Biotin <=> Biotinyl-5'-AMP. ATP + Biotin <=> Diphosphate + Biotinyl-5'-AMP (R01074, EC 6.3.4.15). Catalysed by BirA family transcriptional regulator, biotin operon repressor / biotin---[acetyl-CoA-carboxylase] ligase: birA (DGo_CA2835).
- Biotinyl-5'-AMP <=> Holo-[carboxylase]. Biotinyl-5'-AMP + Apo-[carboxylase] <=> AMP + Holo-[carboxylase] (R05145, EC 6.3.4.15). Catalysed by BirA family transcriptional regulator, biotin operon repressor / biotin---[acetyl-CoA-carboxylase] ligase: birA.
- Allantoate <=> (S)-Ureidoglycine. Allantoate + H2O <=> (S)-Ureidoglycine + Ammonia + CO2 (R02423, EC 3.5.3.9). Catalysed by allantoate deiminase: amaB (DGo_PA0230).
- (S)-Ureidoglycine <=> (S)-Ureidoglycolate. (S)-Ureidoglycine + H2O <=> (S)-Ureidoglycolate + Ammonia (R05554, EC 3.5.3.26). Catalysed by (S)-ureidoglycine aminohydrolase: glxB (DGo_PA0232).
- Urea <=> HCO3-. Urea + 2 H2O <=> HCO3- + 2 Ammonia (R13420, EC 3.5.1.5). Catalysed by urease subunit alpha: ureC (DGo_CA0759); urease subunit gamma/beta: ureAB (DGo_CA0760).
- HCO3- <=> CO2. HCO3- + H+ <=> CO2 + H2O (R10092, EC 4.2.1.1). Catalysed by carbonic anhydrase: DGo_CA2613.
- Starch <=> alpha-D-Glucose. Starch + H2O <=> D-Glucose + Starch (R01790, EC 3.2.1.3). Catalysed by glucoamylase: DGo_PA0123.
- Starch <=> Dextrin. Starch <=> Dextrin + Maltose (R02112, EC 3.2.1.1, 3.2.1.133). Catalysed by alpha-amylase: DGo_CA0782; cyclomaltodextrinase / maltogenic alpha-amylase / neopullulanase: DGo_CA1050; maltose alpha-D-glucosyltransferase / alpha-amylase: otsB (DGo_CA2600).
- Cyclomaltodextrin <=> Maltodextrin. Cyclomaltodextrin + H2O <=> Maltodextrin (R03122, EC 3.2.1.54). Catalysed by cyclomaltodextrinase / maltogenic alpha-amylase / neopullulanase: DGo_CA1050.
- Maltodextrin <=> Maltose. Maltodextrin + H2O <=> Maltose (R11262, EC 3.2.1.1, 3.2.1.133). Catalysed by alpha-amylase: DGo_CA0782; cyclomaltodextrinase / maltogenic alpha-amylase / neopullulanase: DGo_CA1050; maltose alpha-D-glucosyltransferase / alpha-amylase: otsB.
- Maltose <=> D-Glucose. Maltose + H2O <=> 2 D-Glucose (R00028, EC 3.2.1.20). Catalysed by alpha-glucosidase: DGo_CA1180, DGo_CA1633.
- Maltose <=> alpha,alpha-Trehalose (R01557, EC 5.4.99.16). Catalysed by maltose alpha-D-glucosyltransferase / alpha-amylase: otsB.
- Maltose <=> D-Glucose. Amylose + n D-Glucose <=> n Maltose (R05196, EC 2.4.1.25). Catalysed by 4-alpha-glucanotransferase: DGo_CA1498.
- 4a-Hydroxytetrahydrobiopterin <=> Dihydrobiopterin. 4a-Hydroxytetrahydrobiopterin <=> Dihydrobiopterin + H2O (R04734, EC 4.2.1.96). Catalysed by 4a-hydroxytetrahydrobiopterin dehydratase: phhB (DGo_CA0521).
- Naringenin <=> Naringenin 7-O-beta-D-glucoside. Naringenin 7-O-beta-D-glucoside + H2O <=> Naringenin + beta-D-Glucose (R13081, EC 3.2.1.21). Catalysed by beta-glucosidase: bglX, DGo_CA0768; beta-glucosidase: DGo_PA0281.
- (S)-4-Hydroxymandelonitrile <=> Dhurrin. Dhurrin + H2O <=> (S)-4-Hydroxymandelonitrile + beta-D-Glucose (R10035, EC 3.2.1.21). Catalysed by beta-glucosidase: bglX, DGo_CA0768; beta-glucosidase: DGo_PA0281.
- Reduced FMN <=> Prenylated FMNH2. Dimethylallyl phosphate + Reduced FMN <=> Prenylated FMNH2 + Orthophosphate (R11225, EC 2.5.1.129). Catalysed by flavin prenyltransferase: DGo_CA2794.
- 2-Hydroxyhepta-2,4-dienedioate <=> 2,4-Dihydroxyhept-2-enedioate. 2-Hydroxyhepta-2,4-dienedioate + H2O <=> 2,4-Dihydroxyhept-2-enedioate (R06897, EC 4.2.1.-). Catalysed by 2-oxo-hept-3-ene-1,7-dioate hydratase: hpcG (DGo_CA0558).
- 2-Oxohept-3-enedioate <=> 2,4-Dihydroxyhept-2-enedioate. 2-Oxohept-3-enedioate + H2O <=> 2,4-Dihydroxyhept-2-enedioate (R04132, EC 4.2.1.-). Catalysed by 2-oxo-hept-3-ene-1,7-dioate hydratase: hpcG.
- Molybdoenzyme molybdenum cofactor <=> Guanylyl molybdenum cofactor. Molybdoenzyme molybdenum cofactor + GTP <=> Guanylyl molybdenum cofactor + Diphosphate (R11581, EC 2.7.7.77). Catalysed by molybdenum cofactor guanylyltransferase: DGo_CA0957.
- Molybdoenzyme molybdenum cofactor <=> Cytidylyl molybdenum cofactor. Molybdoenzyme molybdenum cofactor + CTP <=> Cytidylyl molybdenum cofactor + Diphosphate (R11582, EC 2.7.7.76). Catalysed by molybdenum cofactor cytidylyltransferase: DGo_CA2726.
- 5-Oxoproline <=> L-Glutamate. ATP + 5-Oxoproline + 2 H2O <=> ADP + Orthophosphate + L-Glutamate (R00251, EC 3.5.2.9). Catalysed by 5-oxoprolinase (ATP-hydrolysing) subunit A: lamB (DGo_PA0309).
- Propanoate <=> Propanoyl-CoA. ATP + Propanoate + CoA <=> AMP + Diphosphate + Propanoyl-CoA (R00925, EC 6.2.1.1). Catalysed by acetyl-CoA synthetase: acs.
- Propanoate <=> Propanoyl phosphate. ATP + Propanoate <=> ADP + Propanoyl phosphate (R01353, EC 2.7.2.1). Catalysed by acetate kinase: ackA.
- D-Tagatose 6-phosphate <=> D-Tagatose 1,6-bisphosphate. D-Tagatose 6-phosphate + ATP <=> D-Tagatose 1,6-bisphosphate + ADP (R03236, EC 2.7.1.11). Catalysed by 6-phosphofructokinase 1: pfkA.
- D-Tagatose 6-phosphate <=> D-Tagatose 1,6-bisphosphate. CTP + D-Tagatose 6-phosphate <=> CDP + D-Tagatose 1,6-bisphosphate (R03237, EC 2.7.1.11). Catalysed by 6-phosphofructokinase 1: pfkA.
- D-Tagatose 6-phosphate <=> D-Tagatose 1,6-bisphosphate. UTP + D-Tagatose 6-phosphate <=> UDP + D-Tagatose 1,6-bisphosphate (R03238, EC 2.7.1.11). Catalysed by 6-phosphofructokinase 1: pfkA.
- D-Tagatose 6-phosphate <=> D-Tagatose 1,6-bisphosphate. ITP + D-Tagatose 6-phosphate <=> IDP + D-Tagatose 1,6-bisphosphate (R03239, EC 2.7.1.11). Catalysed by 6-phosphofructokinase 1: pfkA.
- myo-Inositol 4-phosphate <=> myo-Inositol. myo-Inositol 4-phosphate + H2O <=> myo-Inositol + Orthophosphate (R01186, EC 3.1.3.25). Catalysed by myo-inositol-1(or 4)-monophosphatase: suhB, DGo_CA1644, suhB2.
- Glycerone <=> Glycerone phosphate. Phosphoenolpyruvate + Glycerone <=> Pyruvate + Glycerone phosphate (R01012, EC 2.7.1.121). Catalysed by phosphoenolpyruvate---glycerone phosphotransferase subunit DhaM: DGo_PA0006.
- Agmatine <=> N-Carbamoylputrescine. Agmatine + H2O <=> N-Carbamoylputrescine + Ammonia (R01416, EC 3.5.3.12). Catalysed by agmatine deiminase: DGo_CA0028.
